One subsystem of iEint (maureencarey/paradigm), a genome-scale metabolic model of an organism or community that the file does not name: 3 reactions.
The model file names no subsystems; reactions are grouped by the subsystem or pathway that their identifiers have in BiGG, VMH, KEGG or MetaCyc, so a group may be only a fragment of its pathway.

1. Palmitoyl-CoA:retinol O-acyltransferase (cis-retinol), EC 2.3.1.76
   Palmitoyl-CoA (n-C16:0CoA) + 11-cis-Retinol → CoA + 11-cis-Retinyl palmitate  (cytoplasm)

2. Acetyl-CoA:retinol O-acyltransferase
   Acetyl-CoA + All-trans-Retinol → CoA + All-trans-Retinyl acetate  (cytoplasm)

3. Palmitoyl-CoA:retinol O-acyltransferase (trans-retinol), EC 2.3.1.76
   Palmitoyl-CoA (n-C16:0CoA) + All-trans-Retinol → CoA + All-trans-Retinyl palmitate  (cytoplasm)

Subsystem: Retinol metabolism